Vancomycin resistance - Psychrobacter sp. YP14
KEGG pathway psyy01502
Organism: Psychrobacter sp. YP14 (Prokaryotes > Bacteria > other Gammaproteobacteria > Psychrobacter)
The steps and any description are KEGG's general ones. This genome's genes are matched to them by orthology.
Class: Human Diseases > Drug resistance: antimicrobial

Genes:
DLE54_02695: D-alanine--D-alanine ligase [K01921; EC 6.3.2.4]
alr (DLE54_03920): alanine racemase [K01775; EC 5.1.1.1]
DLE54_00740: UDP-N-acetylmuramoyl-tripeptide--D-alanyl-D-alanine ligase [K01929; EC 6.3.2.10]
DLE54_00745: phospho-N-acetylmuramoyl-pentapeptide-transferase [K01000; EC 2.7.8.13]
murG (DLE54_02685): undecaprenyldiphospho-muramoylpentapeptide beta-N-acetylglucosaminyltransferase [K02563; EC 2.4.1.227]
